One subsystem of AGORA2 Cutibacterium acnes HL044PA1, a genome-scale metabolic model of Cutibacterium acnes HL044PA1, version 2.01: 12 reactions and 8 genes.

reaction | equation | compartment | EC | gene rule | PMID
DCMP Deaminase | dCMP + H2O + H+ ⇌ dUMP + Ammonium | cytosol | 3.5.4.12 | HMPREF9607_RS10120 | -
5-Nucleotidase (dUMP) | dUMP + H2O → Deoxyuridine + phosphate | cytosol | 3.1.3.5, 3.1.3.89 | HMPREF9607_RS13210 | -
NAD dependent dihydoorotic acid dehydrogenase | (S)-dihydroorotate + NAD+ → H+ + NADH + Orotate | cytosol | - | 765109.3.2009_10.peg or 765109.3.2010_11.peg | -
DUTP Diphosphatase | dUTP + H2O → dUMP + H+ + Diphosphate | cytosol | 3.6.1.-, 3.6.1.23, 3.6.1.9 | HMPREF9607_RS09415 | -
5-Nucleotidase (dCMP) | dCMP + H2O → Deoxycytidine + phosphate | cytosol | 3.1.3.5, 3.1.3.89 | HMPREF9607_RS13210 | -
Deoxycytidine Deaminase | Deoxycytidine + H2O + H+ → Deoxyuridine + Ammonium | cytosol | 3.5.4.5 | HMPREF9607_RS12390 | -
5-Nucleotidase (CMP) | CMP + H2O → Cytidine + phosphate | cytosol | 3.1.3.5, 3.1.3.91 | HMPREF9607_RS13210 | -
Cytidine Deaminase | Cytidine + H2O + H+ → Ammonium + Uridine | cytosol | 3.5.4.5 | HMPREF9607_RS12390 | -
5-Nucleotidase (dTMP) | dTMP + H2O → phosphate + Thymidine | cytosol | 3.1.3.35, 3.1.3.5, 3.1.3.89 | HMPREF9607_RS13210 | -
Thymidine Phosphorylase | phosphate + Thymidine ⇌ 2-Deoxy-D-ribose 1-phosphate + Thymine | cytosol | 2.4.2.2, 2.4.2.4 | HMPREF9607_RS11660 | -
P1,P4-Bis(5-nucleosyl)-tetraphosphate nucleotidohydrolase | H2O + P1,P4-Bis(5-uridyl) tetraphosphate; UppppU ⇌ 2 H+ + UMP + UTP | cytosol | 3.6.1.17 | HMPREF9607_RS11695 | -
5-Nucleotidase (UMP) | H2O + UMP → phosphate + Uridine | cytosol | 3.1.3.5 | HMPREF9607_RS13210 | -

Subsystem: Pyrimidine catabolism